One subsystem of RA5 (SystemsBioinformatics/pub-data), a genome-scale metabolic model of Pseudomonas putida KT2440: 16 reactions and 45 genes.

- L-Alanine + 6-Carboxyhexanoyl-CoA <=> CoA + CO2 + 8-Amino-7-oxononanoate in the system. 6-Carboxyhexanoyl-CoA:L-alanine C-carboxyhexanoyltransferase (decarboxylating) (EC 2.3.1.47), encoded by PP_0363.
- S-Adenosyl-L-methionine + 8-Amino-7-oxononanoate <=> 7,8-Diaminononanoate + S-Adenosyl-4-methylthio-2-oxobutanoate in the system. S-Adenosyl-L-methionine:8-amino-7-oxononanoate aminotransferase (EC 2.6.1.62), encoded by PP_4984.
- ATP + CO2 + 7,8-Diaminononanoate <=> ADP + Orthophosphate + Dethiobiotin in the system. 7,8-Diaminononanoate:carbon-dioxide cyclo-ligase (EC 6.3.3.3), encoded by PP_0366.
- 2 S-Adenosyl-L-methionine + 2 H+ + Dethiobiotin + 2 e- + Sulfur donor <=> 2 L-Methionine + Biotin + 2 5'-Deoxyadenosine in the system. dethiobiotin:sulfur sulfurtransferase (EC 2.8.1.6), encoded by PP_0362.
- ATP + Biotin <=> Diphosphate + Biotinyl-5'-AMP in the system. biotin:CoA ligase (AMP-forming); (EC 6.2.1.11, 6.3.4.9, 6.3.4.10, 6.3.4.11), encoded by PP_0437.
- L-Lysine + 8-Amino-7-oxononanoate <=> 7,8-Diaminononanoate + L-2-Aminoadipate 6-semialdehyde in the system. L-lysine:8-amino-7-oxononanoate aminotransferase (EC 2.6.1.105), encoded by PP_4984.
- L-Alanine + Pimeloyl-[acyl-carrier protein] <=> CO2 + Acyl-carrier protein + 8-Amino-7-oxononanoate in the system. pimeloyl-[acyl-carrier protein]:L-alanine C-pimeloyltransferase (decarboxylating) (EC 2.3.1.47), encoded by PP_0363.
- Malonyl-[acyl-carrier protein] + Malonyl-[acp] methyl ester <=> CO2 + Acyl-carrier protein + 3-Ketoglutaryl-[acp] methyl ester in the system. malonyl-[acyl-carrier protein]-methyl-ester:malonyl-[acyl-carrier protein]  C-acyltransferase (EC 2.3.1.41, 2.3.1.179), encoded by PP_4175 or PP_1916 or PP_3303 or PP_2780 or PP_2778.
- Malonyl-[acyl-carrier protein] + Glutaryl-[acp] methyl ester <=> CO2 + Acyl-carrier protein + 3-Ketopimeloyl-[acp] methyl ester in the system. glutaryl-[acp]-methyl-ester:malonyl-[acyl-carrier protein] C-acyltransferase (decarboxylating) (EC 2.3.1.41, 2.3.1.179), encoded by PP_4175 or PP_1916 or PP_3303 or PP_2780 or PP_2778.
- NADPH + H+ + 3-Ketopimeloyl-[acp] methyl ester <=> NADP+ + 3-Hydroxypimeloyl-[acp] methyl ester in the system. 3-hydroxypimeloyl-[acp]-methyl-ester:NADP+ oxidoreductase (EC 1.1.1.100), encoded by PP_1914 or PP_2783 or PP_1946 or PP_1953 or PP_1852 or PP_3926 or PP_3073 or PP_0581 or PP_2784 or PP_2723 or PP_1817 or PP_3547 or PP_2794 or PP_2002 or PP_1951 or PP_2214 or PP_2503 or PP_2540 or PP_2175 or PP_1708 or PP_1745 or PP_3972 or PP_2881 or PP_1763 or PP_1274 or PP_2737 or PP_2711 or PP_0429 or PP_2989.
- 3-Hydroxypimeloyl-[acp] methyl ester => H2O + Enoylpimeloyl-[acp] methyl ester in the system. 3-hydroxypimeloyl-[acp]-methyl-ester hydro-lyase (EC 4.2.1.59), encoded by PP_1602.
- NADPH + H+ + 3-Ketoglutaryl-[acp] methyl ester <=> NADP+ + 3-Hydroxyglutaryl-[acp] methyl ester in the system. 3-hydroxyglutaryl-[acp]-methyl-ester:NADP+ oxidoreductase (EC 1.1.1.100), encoded by PP_1914 or PP_2783 or PP_1946 or PP_1953 or PP_1852 or PP_3926 or PP_3073 or PP_0581 or PP_2784 or PP_2723 or PP_1817 or PP_3547 or PP_2794 or PP_2002 or PP_1951 or PP_2214 or PP_2503 or PP_2540 or PP_2175 or PP_1708 or PP_1745 or PP_3972 or PP_2881 or PP_1763 or PP_1274 or PP_2737 or PP_2711 or PP_0429 or PP_2989.
- 3-Hydroxyglutaryl-[acp] methyl ester <=> H2O + Enoylglutaryl-[acp] methyl ester in the system. 3-hydroxyglutaryl-[acp]-methyl-ester hydro-lyase (EC 4.2.1.59), encoded by PP_1602.
- S-Adenosyl-L-methionine + Malonyl-[acyl-carrier protein] <=> S-Adenosyl-L-homocysteine + Malonyl-[acp] methyl ester in the system. S-adenosyl-L-methionine:malonyl-[acyl-carrier protein] O-methyltransferase (EC 2.1.1.197), encoded by PP_0365.
- H2O + Pimeloyl-[acyl-carrier protein] methyl ester <=> Methanol + Pimeloyl-[acyl-carrier protein] in the system. pimeloyl-[acyl-carrier protein]-methyl-ester hydrolase (EC 3.1.1.85), encoded by PP_5253 or PP_0364.
- 3 Oxygen + 2 Reduced flavodoxin + Long-chain acyl-[acyl-carrier protein] <=> 3 H2O + 2 Oxidized flavodoxin + n-Alkanal + Pimeloyl-[acyl-carrier protein] in the system. acyl-[acyl-carrier protein],reduced-flavodoxin:oxygen oxidoreductase (pimeloyl-[acyl-carrier protein] forming) (EC 1.14.15.12), encoded by PP_1950 or PP_1955.

Genes: PP_0437, PP_0362, PP_0366, PP_0363, PP_4984, PP_0365, PP_5253, PP_0364, PP_4175, PP_1916, PP_3303, PP_2780, PP_2778, PP_1914, PP_2783, PP_1946, PP_1953, PP_1852, PP_3926, PP_3073, PP_0581, PP_2784, PP_2723, PP_1817, PP_3547, PP_2794, PP_2002, PP_1951, PP_2214, PP_2503, PP_2540, PP_2175, PP_1708, PP_1745, PP_3972, PP_2881, PP_1763, PP_1274, PP_2737, PP_2711, PP_0429, PP_2989, PP_1602, PP_1950, PP_1955

Subsystem: Biotin metabolism